One carbon pool by folate in an organism or community that the file does not name
Subsystem of SRR9206461.asm1 (Gibbons-Lab/2021_microbiome_course_data), a genome-scale metabolic model of an organism or community that the file does not name. It holds 3 reactions and 5 genes.
The model file names no subsystems; reactions are grouped by the subsystem or pathway that their identifiers have in BiGG, VMH, KEGG or MetaCyc, so a group may be only a fragment of its pathway.

1. Dihydrofolate reductase (NAD+), EC 1.5.1.3
   7,8-Dihydrofolate + H+ + NADH => NAD+ + 5,6,7,8-Tetrahydrofolate  (cytosol)
   Genes: k141_59_133 or k141_59_134
   KEGG R00936; MetaNetX MNXR97402

2. Glycine cleavage complex, EC 2.1.2.10
   S Aminomethyldihydrolipoylprotein CH6NS2X + 5,6,7,8-Tetrahydrofolate => Dihydrolipolprotein H2S2X + 5,10-Methylenetetrahydrofolate + Ammonium  (cytosol)
   Genes: k141_37_403 or k141_59_208
   KEGG R04125; MetaNetX MNXR100068

3. FGFT_1
   N1-(5-Phospho-D-ribosyl)glycinamide + H2O + 5,10-Methenyltetrahydrofolate => N2-Formyl-N1-(5-phospho-D-ribosyl)glycinamide + 2 H+ + 5,6,7,8-Tetrahydrofolate  (cytosol)
   Genes: k141_59_16

Genes: k141_59_133, k141_59_134, k141_59_16, k141_37_403, k141_59_208